Transport reactions in Homo sapiens (part 7 of 21)
Subsystem of blankName (saracardoso/Metabolic_Models), a genome-scale metabolic model of Homo sapiens. It holds 4034 reactions and 586 genes.

1036. MAR05914
   lysine [extracellular] + tyrosine [cytosol] => lysine [cytosol] + tyrosine [extracellular]
   Genes: SLC7A9 and SLC7A6 and SLC3A1
   Evidence: PMID 14770309, 14770310 Closed in the default model.

1037. MAR05872
   leucine [extracellular] + lysine [cytosol] + Na+ [extracellular] => leucine [cytosol] + lysine [extracellular] + Na+ [cytosol]
   Genes: SLC7A6
   Evidence: PMID 14770309, 14770310

1038. MAR05085
   leucine [cytosol] => leucine [extracellular]
   Genes: (SLC7A8 and SLC3A2) or SLC7A2 or SLC7A5 or SLC36A1 or SLC7A1 or SLC43A1 or SLC7A7 or SLC7A3 or SLC43A2
   Evidence: PMID 12930836, 16288981, 911815, 10049700, 10574970, 11389679, 11557028, 11564694, 12824232, 14574404 Closed in the default model.

1039. MAR05315
   leucine [extracellular] + Na+ [extracellular] => leucine [cytosol] + Na+ [cytosol]
   Genes: SLC7A2 or SLC6A15 or SLC38A1 or SLC38A2 or SLC38A4 or SLC7A1 or SLC7A3 or SLC3A2 or SLC6A19 or SLC6A14
   Evidence: PMID 12930836, 17322374 Closed in the default model.

1040. MAR05505
   leucine [cytosol] + serine [extracellular] <=> leucine [extracellular] + serine [cytosol]
   Genes: SLC7A5
   Evidence: PMID 14770309, 14770310

1041. MAR05516
   leucine [cytosol] + methionine [extracellular] <=> leucine [extracellular] + methionine [cytosol]
   Genes: SLC7A5 and SLC3A2
   Evidence: PMID 14770309, 14770310

1042. MAR05526
   leucine [cytosol] + tryptophan [extracellular] <=> leucine [extracellular] + tryptophan [cytosol]
   Genes: SLC7A5
   Evidence: PMID 14770309, 14770310

1043. MAR05543
   leucine [cytosol] + tyrosine [extracellular] <=> leucine [extracellular] + tyrosine [cytosol]
   Genes: SLC7A5
   Evidence: PMID 14770309, 14770310

1044. MAR05557
   leucine [cytosol] + proline [extracellular] <=> leucine [extracellular] + proline [cytosol]
   Genes: SLC7A5
   Evidence: PMID 14770309, 14770310

1045. MAR05559
   leucine [cytosol] + valine [extracellular] <=> leucine [extracellular] + valine [cytosol]
   Genes: SLC7A5
   Evidence: PMID 14770309, 14770310

1046. MAR05560
   leucine [cytosol] + threonine [extracellular] <=> leucine [extracellular] + threonine [cytosol]
   Genes: SLC7A5
   Evidence: PMID 14770309, 14770310

1047. MAR05561
   homoserine [cytosol] + leucine [extracellular] <=> homoserine [extracellular] + leucine [cytosol]
   Genes: SLC7A5
   Evidence: PMID 14770309, 14770310

1048. MAR05441
   homoserine [cytosol] <=> homoserine [extracellular]
   Genes: SLC43A1
   Evidence: PMID 12930836, 16288981, 911815, 10049700, 10574970, 11389679, 11557028, 11564694, 12824232, 14574404

1049. MAR05510
   homoserine [cytosol] + serine [extracellular] <=> homoserine [extracellular] + serine [cytosol]
   Genes: SLC7A5
   Evidence: PMID 14770309, 14770310

1050. MAR05521
   homoserine [cytosol] + methionine [extracellular] <=> homoserine [extracellular] + methionine [cytosol]
   Genes: SLC7A5
   Evidence: PMID 14770309, 14770310

1051. MAR05548
   homoserine [cytosol] + tyrosine [extracellular] <=> homoserine [extracellular] + tyrosine [cytosol]
   Genes: SLC7A5
   Evidence: PMID 14770309, 14770310

1052. MAR05566
   homoserine [cytosol] + proline [extracellular] <=> homoserine [extracellular] + proline [cytosol]
   Genes: SLC7A5
   Evidence: PMID 14770309, 14770310

1053. MAR05573
   homoserine [cytosol] + valine [extracellular] <=> homoserine [extracellular] + valine [cytosol]
   Genes: SLC7A5
   Evidence: PMID 14770309, 14770310

1054. MAR05575
   homoserine [cytosol] + threonine [extracellular] <=> homoserine [extracellular] + threonine [cytosol]
   Genes: SLC7A5
   Evidence: PMID 14770309, 14770310

1055. MAR05577
   homoserine [cytosol] + isoleucine [extracellular] <=> homoserine [extracellular] + isoleucine [cytosol]
   Genes: SLC7A5
   Evidence: PMID 14770309, 14770310

1056. MAR05800
   homoserine [extracellular] + Na+ [extracellular] + serine [cytosol] => homoserine [cytosol] + Na+ [cytosol] + serine [extracellular]
   Genes: SLC7A6
   Evidence: PMID 14770309, 14770310

1057. MAR05531
   homoserine [cytosol] + tryptophan [extracellular] => homoserine [extracellular] + tryptophan [cytosol]
   Genes: SLC7A5 or ABCA1
   Evidence: PMID 14770309, 14770310 Closed in the default model.

1058. MAR05801
   homoserine [extracellular] + methionine [cytosol] + Na+ [extracellular] => homoserine [cytosol] + methionine [extracellular] + Na+ [cytosol]
   Genes: SLC7A6
   Evidence: PMID 14770309, 14770310

1059. MAR05540
   homoserine [cytosol] + phenylalanine [extracellular] => homoserine [extracellular] + phenylalanine [cytosol]
   Genes: SLC7A5 or ABCA1
   Evidence: PMID 14770309, 14770310 Closed in the default model.

1060. MAR05802
   homoserine [extracellular] + Na+ [extracellular] + tryptophan [cytosol] => homoserine [cytosol] + Na+ [cytosol] + tryptophan [extracellular]
   Genes: SLC7A6
   Evidence: PMID 14770309, 14770310

1061. MAR05645
   homoserine [cytosol] + Na+ [extracellular] + serine [extracellular] => homoserine [extracellular] + Na+ [cytosol] + serine [cytosol]
   Genes: SLC7A6 or SLC7A5
   Evidence: PMID 14770309, 14770310

1062. MAR05803
   homoserine [extracellular] + Na+ [extracellular] + phenylalanine [cytosol] => homoserine [cytosol] + Na+ [cytosol] + phenylalanine [extracellular]
   Genes: SLC7A6
   Evidence: PMID 14770309, 14770310

1063. MAR05660
   homoserine [cytosol] + methionine [extracellular] + Na+ [extracellular] => homoserine [extracellular] + methionine [cytosol] + Na+ [cytosol]
   Genes: SLC7A6 or SLC7A5
   Evidence: PMID 14770309, 14770310

1064. MAR05804
   homoserine [extracellular] + Na+ [extracellular] + tyrosine [cytosol] => homoserine [cytosol] + Na+ [cytosol] + tyrosine [extracellular]
   Genes: SLC7A6
   Evidence: PMID 14770309, 14770310

1065. MAR05675
   homoserine [cytosol] + Na+ [extracellular] + tryptophan [extracellular] => homoserine [extracellular] + Na+ [cytosol] + tryptophan [cytosol]
   Genes: SLC7A6 or SLC7A5
   Evidence: PMID 14770309, 14770310

1066. MAR05806
   homoserine [extracellular] + leucine [cytosol] + Na+ [extracellular] => homoserine [cytosol] + leucine [extracellular] + Na+ [cytosol]
   Genes: SLC7A6
   Evidence: PMID 14770309, 14770310

1067. MAR05690
   homoserine [cytosol] + Na+ [extracellular] + phenylalanine [extracellular] => homoserine [extracellular] + Na+ [cytosol] + phenylalanine [cytosol]
   Genes: SLC7A6
   Evidence: PMID 14770309, 14770310

1068. MAR05807
   homoserine [extracellular] + Na+ [extracellular] + proline [cytosol] => homoserine [cytosol] + Na+ [cytosol] + proline [extracellular]
   Genes: SLC7A6
   Evidence: PMID 14770309, 14770310

1069. MAR05705
   homoserine [cytosol] + Na+ [extracellular] + tyrosine [extracellular] => homoserine [extracellular] + Na+ [cytosol] + tyrosine [cytosol]
   Genes: SLC7A6
   Evidence: PMID 14770309, 14770310

1070. MAR05809
   homoserine [extracellular] + Na+ [extracellular] + valine [cytosol] => homoserine [cytosol] + Na+ [cytosol] + valine [extracellular]
   Genes: SLC7A6
   Evidence: PMID 14770309, 14770310

1071. MAR05735
   homoserine [cytosol] + leucine [extracellular] + Na+ [extracellular] => homoserine [extracellular] + leucine [cytosol] + Na+ [cytosol]
   Genes: SLC7A6
   Evidence: PMID 14770309, 14770310

1072. MAR05810
   homoserine [extracellular] + Na+ [extracellular] + threonine [cytosol] => homoserine [cytosol] + Na+ [cytosol] + threonine [extracellular]
   Genes: SLC7A6
   Evidence: PMID 14770309, 14770310

1073. MAR05750
   homoserine [cytosol] + Na+ [extracellular] + proline [extracellular] => homoserine [extracellular] + Na+ [cytosol] + proline [cytosol]
   Genes: SLC7A6
   Evidence: PMID 14770309, 14770310

1074. MAR05811
   homoserine [extracellular] + isoleucine [cytosol] + Na+ [extracellular] => homoserine [cytosol] + isoleucine [extracellular] + Na+ [cytosol]
   Genes: SLC7A6
   Evidence: PMID 14770309, 14770310

1075. MAR05780
   homoserine [cytosol] + Na+ [extracellular] + valine [extracellular] => homoserine [extracellular] + Na+ [cytosol] + valine [cytosol]
   Genes: SLC7A6
   Evidence: PMID 14770309, 14770310

1076. MAR05897
   homoserine [extracellular] + lysine [cytosol] + Na+ [extracellular] => homoserine [cytosol] + lysine [extracellular] + Na+ [cytosol]
   Genes: SLC7A6
   Evidence: PMID 14770309, 14770310

1077. MAR05795
   homoserine [cytosol] + Na+ [extracellular] + threonine [extracellular] => homoserine [extracellular] + Na+ [cytosol] + threonine [cytosol]
   Genes: SLC7A6
   Evidence: PMID 14770309, 14770310

1078. MAR05899
   homoserine [extracellular] + Na+ [extracellular] + ornithine [cytosol] => homoserine [cytosol] + Na+ [cytosol] + ornithine [extracellular]
   Genes: SLC7A6
   Evidence: PMID 14770309, 14770310

1079. MAR05826
   homoserine [cytosol] + isoleucine [extracellular] + Na+ [extracellular] => homoserine [extracellular] + isoleucine [cytosol] + Na+ [cytosol]
   Genes: SLC7A6
   Evidence: PMID 14770309, 14770310

1080. MAR06379
   homoserine [extracellular] + Na+ [extracellular] => homoserine [cytosol] + Na+ [cytosol]
   Genes: SLC7A2 or SLC7A1 or SLC7A3
   Evidence: PMID 12845534, 10823827, 11452978, 15632147 Closed in the default model.

1081. MAR05921
   homoserine [cytosol] + lysine [extracellular] => homoserine [extracellular] + lysine [cytosol]
   Genes: SLC7A9 and SLC7A6 and SLC3A1
   Evidence: PMID 14770309, 14770310 Closed in the default model.

1082. MAR06383
   H+ [cytosol] + homoserine [extracellular] + Na+ [extracellular] => H+ [extracellular] + homoserine [cytosol] + Na+ [cytosol]
   Genes: SLC7A2 or SLC7A1 or SLC7A3
   Evidence: PMID 12845534 Closed in the default model.

1083. MAR05953
   homoserine [cytosol] + ornithine [extracellular] => homoserine [extracellular] + ornithine [cytosol]
   Genes: SLC7A9 and SLC7A6 and SLC3A1
   Evidence: PMID 14770309, 14770310 Closed in the default model.

1084. MAR05844
   Na+ [extracellular] + ornithine [cytosol] + serine [extracellular] => Na+ [cytosol] + ornithine [extracellular] + serine [cytosol]
   Genes: SLC7A6
   Evidence: PMID 14770309, 14770310

1085. MAR05094
   ornithine [extracellular] => ornithine [cytosol]
   Genes: SLC7A2 or SLC38A4 or SLC7A1 or SLC7A3
   Evidence: PMID 14770310, 11004451, 15465786, 16082501, 17466261, 7718542, 10049700, 10072483, 10391915, 10574970, 11311135, 11389679, 11557028, 11564694, 11742812, 11827462, 12117417, 12824232, 14574404, 7690540, 9751058, 9759917, 12883891, 16288981, 1904693, 4424190, 6432599, 9868191 Closed in the default model.

1086. MAR05849
   methionine [extracellular] + Na+ [extracellular] + ornithine [cytosol] => methionine [cytosol] + Na+ [cytosol] + ornithine [extracellular]
   Genes: SLC7A6
   Evidence: PMID 14770309, 14770310

1087. MAR05500
   methionine [cytosol] + serine [extracellular] <=> methionine [extracellular] + serine [cytosol]
   Genes: SLC7A5
   Evidence: PMID 14770309, 14770310

1088. MAR05512
   methionine [cytosol] + tryptophan [extracellular] <=> methionine [extracellular] + tryptophan [cytosol]
   Genes: SLC7A5
   Evidence: PMID 14770309, 14770310

1089. MAR05513
   methionine [cytosol] + phenylalanine [extracellular] <=> methionine [extracellular] + phenylalanine [cytosol]
   Genes: SLC7A5
   Evidence: PMID 14770309, 14770310

1090. MAR05514
   methionine [cytosol] + tyrosine [extracellular] <=> methionine [extracellular] + tyrosine [cytosol]
   Genes: SLC7A5
   Evidence: PMID 14770309, 14770310

1091. MAR05517
   methionine [cytosol] + proline [extracellular] <=> methionine [extracellular] + proline [cytosol]
   Genes: SLC7A5
   Evidence: PMID 14770309, 14770310

1092. MAR05519
   methionine [cytosol] + valine [extracellular] <=> methionine [extracellular] + valine [cytosol]
   Genes: SLC7A5
   Evidence: PMID 14770309, 14770310

1093. MAR05520
   methionine [cytosol] + threonine [extracellular] <=> methionine [extracellular] + threonine [cytosol]
   Genes: SLC7A5
   Evidence: PMID 14770309, 14770310

1094. MAR05522
   isoleucine [cytosol] + methionine [extracellular] <=> isoleucine [extracellular] + methionine [cytosol]
   Genes: SLC7A5
   Evidence: PMID 14770309, 14770310

1095. MAR05511
   isoleucine [cytosol] + serine [extracellular] <=> isoleucine [extracellular] + serine [cytosol]
   Genes: SLC7A5
   Evidence: PMID 14770309, 14770310

1096. MAR05549
   isoleucine [cytosol] + tyrosine [extracellular] <=> isoleucine [extracellular] + tyrosine [cytosol]
   Genes: SLC7A5
   Evidence: PMID 14770309, 14770310

1097. MAR05562
   isoleucine [cytosol] + leucine [extracellular] <=> isoleucine [extracellular] + leucine [cytosol]
   Genes: SLC7A5
   Evidence: PMID 14770309, 14770310

1098. MAR05567
   isoleucine [cytosol] + proline [extracellular] <=> isoleucine [extracellular] + proline [cytosol]
   Genes: SLC7A5
   Evidence: PMID 14770309, 14770310

1099. MAR05574
   isoleucine [cytosol] + valine [extracellular] <=> isoleucine [extracellular] + valine [cytosol]
   Genes: SLC7A5
   Evidence: PMID 14770309, 14770310

1100. MAR05576
   isoleucine [cytosol] + threonine [extracellular] <=> isoleucine [extracellular] + threonine [cytosol]
   Genes: SLC7A5
   Evidence: PMID 14770309, 14770310

1101. MAR05815
   isoleucine [extracellular] + Na+ [extracellular] + serine [cytosol] => isoleucine [cytosol] + Na+ [cytosol] + serine [extracellular]
   Genes: SLC7A6
   Evidence: PMID 14770309, 14770310

1102. MAR05532
   isoleucine [cytosol] + tryptophan [extracellular] => isoleucine [extracellular] + tryptophan [cytosol]
   Genes: SLC7A5 or ABCA1
   Evidence: PMID 14770309, 14770310 Closed in the default model.

1103. MAR05816
   isoleucine [extracellular] + methionine [cytosol] + Na+ [extracellular] => isoleucine [cytosol] + methionine [extracellular] + Na+ [cytosol]
   Genes: SLC7A6
   Evidence: PMID 14770309, 14770310

1104. MAR05541
   isoleucine [cytosol] + phenylalanine [extracellular] => isoleucine [extracellular] + phenylalanine [cytosol]
   Genes: SLC7A5 or ABCA1
   Evidence: PMID 14770309, 14770310 Closed in the default model.

1105. MAR05817
   isoleucine [extracellular] + Na+ [extracellular] + tryptophan [cytosol] => isoleucine [cytosol] + Na+ [cytosol] + tryptophan [extracellular]
   Genes: SLC7A6
   Evidence: PMID 14770309, 14770310

1106. MAR05646
   isoleucine [cytosol] + Na+ [extracellular] + serine [extracellular] => isoleucine [extracellular] + Na+ [cytosol] + serine [cytosol]
   Genes: SLC7A6 or SLC7A5
   Evidence: PMID 14770309, 14770310

1107. MAR05818
   isoleucine [extracellular] + Na+ [extracellular] + phenylalanine [cytosol] => isoleucine [cytosol] + Na+ [cytosol] + phenylalanine [extracellular]
   Genes: SLC7A6
   Evidence: PMID 14770309, 14770310

1108. MAR05661
   isoleucine [cytosol] + methionine [extracellular] + Na+ [extracellular] => isoleucine [extracellular] + methionine [cytosol] + Na+ [cytosol]
   Genes: SLC7A6 or SLC7A5
   Evidence: PMID 14770309, 14770310

1109. MAR05819
   isoleucine [extracellular] + Na+ [extracellular] + tyrosine [cytosol] => isoleucine [cytosol] + Na+ [cytosol] + tyrosine [extracellular]
   Genes: SLC7A6
   Evidence: PMID 14770309, 14770310

1110. MAR05676
   isoleucine [cytosol] + Na+ [extracellular] + tryptophan [extracellular] => isoleucine [extracellular] + Na+ [cytosol] + tryptophan [cytosol]
   Genes: SLC7A6 or SLC7A5
   Evidence: PMID 14770309, 14770310

1111. MAR05821
   isoleucine [extracellular] + leucine [cytosol] + Na+ [extracellular] => isoleucine [cytosol] + leucine [extracellular] + Na+ [cytosol]
   Genes: SLC7A6
   Evidence: PMID 14770309, 14770310

1112. MAR05691
   isoleucine [cytosol] + Na+ [extracellular] + phenylalanine [extracellular] => isoleucine [extracellular] + Na+ [cytosol] + phenylalanine [cytosol]
   Genes: SLC7A6
   Evidence: PMID 14770309, 14770310

1113. MAR05822
   isoleucine [extracellular] + Na+ [extracellular] + proline [cytosol] => isoleucine [cytosol] + Na+ [cytosol] + proline [extracellular]
   Genes: SLC7A6
   Evidence: PMID 14770309, 14770310

1114. MAR05706
   isoleucine [cytosol] + Na+ [extracellular] + tyrosine [extracellular] => isoleucine [extracellular] + Na+ [cytosol] + tyrosine [cytosol]
   Genes: SLC7A6
   Evidence: PMID 14770309, 14770310

1115. MAR05824
   isoleucine [extracellular] + Na+ [extracellular] + valine [cytosol] => isoleucine [cytosol] + Na+ [cytosol] + valine [extracellular]
   Genes: SLC7A6
   Evidence: PMID 14770309, 14770310

1116. MAR05736
   isoleucine [cytosol] + leucine [extracellular] + Na+ [extracellular] => isoleucine [extracellular] + leucine [cytosol] + Na+ [cytosol]
   Genes: SLC7A6
   Evidence: PMID 14770309, 14770310

1117. MAR05825
   isoleucine [extracellular] + Na+ [extracellular] + threonine [cytosol] => isoleucine [cytosol] + Na+ [cytosol] + threonine [extracellular]
   Genes: SLC7A6
   Evidence: PMID 14770309, 14770310

1118. MAR05751
   isoleucine [cytosol] + Na+ [extracellular] + proline [extracellular] => isoleucine [extracellular] + Na+ [cytosol] + proline [cytosol]
   Genes: SLC7A6
   Evidence: PMID 14770309, 14770310

1119. MAR05902
   isoleucine [extracellular] + lysine [cytosol] + Na+ [extracellular] => isoleucine [cytosol] + lysine [extracellular] + Na+ [cytosol]
   Genes: SLC7A6
   Evidence: PMID 14770309, 14770310

1120. MAR05781
   isoleucine [cytosol] + Na+ [extracellular] + valine [extracellular] => isoleucine [extracellular] + Na+ [cytosol] + valine [cytosol]
   Genes: SLC7A6
   Evidence: PMID 14770309, 14770310

1121. MAR05904
   isoleucine [extracellular] + Na+ [extracellular] + ornithine [cytosol] => isoleucine [cytosol] + Na+ [cytosol] + ornithine [extracellular]
   Genes: SLC7A6
   Evidence: PMID 14770309, 14770310

1122. MAR05796
   isoleucine [cytosol] + Na+ [extracellular] + threonine [extracellular] => isoleucine [extracellular] + Na+ [cytosol] + threonine [cytosol]
   Genes: SLC7A6
   Evidence: PMID 14770309, 14770310

1123. MAR09594
   chloride [extracellular] + isoleucine [extracellular] + 2 Na+ [extracellular] => chloride [cytosol] + isoleucine [cytosol] + 2 Na+ [cytosol]
   Genes: SLC6A9 or SLC6A14 Closed in the default model.

1124. MAR05922
   isoleucine [cytosol] + lysine [extracellular] => isoleucine [extracellular] + lysine [cytosol]
   Genes: SLC7A9 and SLC7A6 and SLC3A1
   Evidence: PMID 14770309, 14770310 Closed in the default model.

1125. Iso-Leucine Transport by B0At3
   chloride [extracellular] + isoleucine [extracellular] + Na+ [extracellular] => chloride [cytosol] + isoleucine [cytosol] + Na+ [cytosol]
   Genes: CLTRN and SLC6A18 Closed in the default model.

1126. MAR05954
   isoleucine [cytosol] + ornithine [extracellular] => isoleucine [extracellular] + ornithine [cytosol]
   Genes: SLC7A9 and SLC7A6 and SLC3A1
   Evidence: PMID 14770309, 14770310 Closed in the default model.

1127. MAR05854
   Na+ [extracellular] + ornithine [cytosol] + tryptophan [extracellular] => Na+ [cytosol] + ornithine [extracellular] + tryptophan [cytosol]
   Genes: SLC7A6
   Evidence: PMID 14770309, 14770310

1128. MAR05942
   ornithine [extracellular] + serine [cytosol] => ornithine [cytosol] + serine [extracellular]
   Genes: SLC7A9 and SLC7A6 and SLC3A1
   Evidence: PMID 14770309, 14770310 Closed in the default model.

1129. MAR05859
   Na+ [extracellular] + ornithine [cytosol] + phenylalanine [extracellular] => Na+ [cytosol] + ornithine [extracellular] + phenylalanine [cytosol]
   Genes: SLC7A6
   Evidence: PMID 14770309, 14770310

1130. MAR05943
   methionine [cytosol] + ornithine [extracellular] => methionine [extracellular] + ornithine [cytosol]
   Genes: SLC7A9 and SLC7A6 and SLC3A1
   Evidence: PMID 14770309, 14770310 Closed in the default model.

1131. MAR05650
   methionine [extracellular] + Na+ [extracellular] + serine [cytosol] => methionine [cytosol] + Na+ [cytosol] + serine [extracellular]
   Genes: SLC7A6 or SLC7A5
   Evidence: PMID 14770309, 14770310

1132. MAR05635
   methionine [cytosol] + Na+ [extracellular] + serine [extracellular] => methionine [extracellular] + Na+ [cytosol] + serine [cytosol]
   Genes: SLC7A6 or SLC7A5
   Evidence: PMID 14770309, 14770310

1133. MAR05651
   methionine [extracellular] + Na+ [extracellular] + tryptophan [cytosol] => methionine [cytosol] + Na+ [cytosol] + tryptophan [extracellular]
   Genes: SLC7A6 or SLC7A5
   Evidence: PMID 14770309, 14770310

1134. MAR05666
   methionine [cytosol] + Na+ [extracellular] + tryptophan [extracellular] => methionine [extracellular] + Na+ [cytosol] + tryptophan [cytosol]
   Genes: SLC7A6 or SLC7A5
   Evidence: PMID 14770309, 14770310

1135. MAR05652
   methionine [extracellular] + Na+ [extracellular] + phenylalanine [cytosol] => methionine [cytosol] + Na+ [cytosol] + phenylalanine [extracellular]
   Genes: SLC7A6 or SLC7A5
   Evidence: PMID 14770309, 14770310

1136. MAR05681
   methionine [cytosol] + Na+ [extracellular] + phenylalanine [extracellular] => methionine [extracellular] + Na+ [cytosol] + phenylalanine [cytosol]
   Genes: SLC7A6
   Evidence: PMID 14770309, 14770310

1137. MAR05653
   methionine [extracellular] + Na+ [extracellular] + tyrosine [cytosol] => methionine [cytosol] + Na+ [cytosol] + tyrosine [extracellular]
   Genes: SLC7A6 or SLC7A5
   Evidence: PMID 14770309, 14770310

1138. MAR05696
   methionine [cytosol] + Na+ [extracellular] + tyrosine [extracellular] => methionine [extracellular] + Na+ [cytosol] + tyrosine [cytosol]
   Genes: SLC7A6
   Evidence: PMID 14770309, 14770310

1139. MAR05655
   leucine [cytosol] + methionine [extracellular] + Na+ [extracellular] => leucine [extracellular] + methionine [cytosol] + Na+ [cytosol]
   Genes: SLC7A6 or SLC7A5
   Evidence: PMID 14770309, 14770310

1140. MAR05725
   leucine [extracellular] + Na+ [extracellular] + serine [cytosol] => leucine [cytosol] + Na+ [cytosol] + serine [extracellular]
   Genes: SLC7A6
   Evidence: PMID 14770309, 14770310

1141. MAR05535
   leucine [cytosol] + phenylalanine [extracellular] => leucine [extracellular] + phenylalanine [cytosol]
   Genes: SLC7A5 or ABCA1
   Evidence: PMID 14770309, 14770310 Closed in the default model.

1142. MAR05726
   leucine [extracellular] + methionine [cytosol] + Na+ [extracellular] => leucine [cytosol] + methionine [extracellular] + Na+ [cytosol]
   Genes: SLC7A6
   Evidence: PMID 14770309, 14770310

1143. MAR05640
   leucine [cytosol] + Na+ [extracellular] + serine [extracellular] => leucine [extracellular] + Na+ [cytosol] + serine [cytosol]
   Genes: SLC7A6 or SLC7A5
   Evidence: PMID 14770309, 14770310

1144. MAR05727
   leucine [extracellular] + Na+ [extracellular] + tryptophan [cytosol] => leucine [cytosol] + Na+ [cytosol] + tryptophan [extracellular]
   Genes: SLC7A6
   Evidence: PMID 14770309, 14770310

1145. MAR05670
   leucine [cytosol] + Na+ [extracellular] + tryptophan [extracellular] => leucine [extracellular] + Na+ [cytosol] + tryptophan [cytosol]
   Genes: SLC7A6 or SLC7A5
   Evidence: PMID 14770309, 14770310

1146. MAR05728
   leucine [extracellular] + Na+ [extracellular] + phenylalanine [cytosol] => leucine [cytosol] + Na+ [cytosol] + phenylalanine [extracellular]
   Genes: SLC7A6
   Evidence: PMID 14770309, 14770310

1147. MAR05685
   leucine [cytosol] + Na+ [extracellular] + phenylalanine [extracellular] => leucine [extracellular] + Na+ [cytosol] + phenylalanine [cytosol]
   Genes: SLC7A6
   Evidence: PMID 14770309, 14770310

1148. MAR05729
   leucine [extracellular] + Na+ [extracellular] + tyrosine [cytosol] => leucine [cytosol] + Na+ [cytosol] + tyrosine [extracellular]
   Genes: SLC7A6
   Evidence: PMID 14770309, 14770310

1149. MAR05700
   leucine [cytosol] + Na+ [extracellular] + tyrosine [extracellular] => leucine [extracellular] + Na+ [cytosol] + tyrosine [cytosol]
   Genes: SLC7A6
   Evidence: PMID 14770309, 14770310

1150. MAR05731
   leucine [extracellular] + Na+ [extracellular] + proline [cytosol] => leucine [cytosol] + Na+ [cytosol] + proline [extracellular]
   Genes: SLC7A6
   Evidence: PMID 14770309, 14770310

1151. MAR05746
   leucine [cytosol] + Na+ [extracellular] + proline [extracellular] => leucine [extracellular] + Na+ [cytosol] + proline [cytosol]
   Genes: SLC7A6
   Evidence: PMID 14770309, 14770310

1152. MAR05733
   leucine [extracellular] + Na+ [extracellular] + valine [cytosol] => leucine [cytosol] + Na+ [cytosol] + valine [extracellular]
   Genes: SLC7A6
   Evidence: PMID 14770309, 14770310

1153. MAR05776
   leucine [cytosol] + Na+ [extracellular] + valine [extracellular] => leucine [extracellular] + Na+ [cytosol] + valine [cytosol]
   Genes: SLC7A6
   Evidence: PMID 14770309, 14770310

1154. MAR05734
   leucine [extracellular] + Na+ [extracellular] + threonine [cytosol] => leucine [cytosol] + Na+ [cytosol] + threonine [extracellular]
   Genes: SLC7A6
   Evidence: PMID 14770309, 14770310

1155. MAR05791
   leucine [cytosol] + Na+ [extracellular] + threonine [extracellular] => leucine [extracellular] + Na+ [cytosol] + threonine [cytosol]
   Genes: SLC7A6
   Evidence: PMID 14770309, 14770310

1156. MAR05874
   leucine [extracellular] + Na+ [extracellular] + ornithine [cytosol] => leucine [cytosol] + Na+ [cytosol] + ornithine [extracellular]
   Genes: SLC7A6
   Evidence: PMID 14770309, 14770310

1157. MAR05916
   leucine [cytosol] + lysine [extracellular] => leucine [extracellular] + lysine [cytosol]
   Genes: SLC7A9 and SLC7A6 and SLC3A1
   Evidence: PMID 14770309, 14770310 Closed in the default model.

1158. MAR09595
   chloride [extracellular] + leucine [extracellular] + 2 Na+ [extracellular] => chloride [cytosol] + leucine [cytosol] + 2 Na+ [cytosol]
   Genes: SLC6A9 or SLC6A14 Closed in the default model.

1159. MAR05948
   leucine [cytosol] + ornithine [extracellular] => leucine [extracellular] + ornithine [cytosol]
   Genes: SLC7A9 and SLC7A6 and SLC3A1
   Evidence: PMID 14770309, 14770310 Closed in the default model.

1160. Transport of L-Kynurenine, EC 5.1.3.1
   leucine [cytosol] + kynurenine [extracellular] <=> kynurenine [cytosol] + leucine [extracellular]
   Genes: SLC43A1

1161. Transport of L-Kynurenine
   kynurenine [extracellular] <=> kynurenine [cytosol]
   Genes: SLC43A1 or SLC43A2

1162. Leucine Transport by B0At3
   chloride [extracellular] + leucine [extracellular] + Na+ [extracellular] => chloride [cytosol] + leucine [cytosol] + Na+ [cytosol]
   Genes: CLTRN and SLC6A18 Closed in the default model.

1163. MAR05109
   leucine [cytosol] + H+ [inner mitochondria] => H+ [mitochondria] + leucine [mitochondria] Closed in the default model.

1164. Transport of L-Leucine, Mitochondrial, EC 1.1.1.28
   leucine [cytosol] <=> leucine [mitochondria]
   Evidence: PMID 11004451

1165. Transport of 3, 4-Dihydroxy-L-Phenylalanine by Lat1 in Association with 4F2Hc, Across the Apical Surface of the Membranes
   L-dopa [extracellular] + leucine [cytosol] => L-dopa [cytosol] + leucine [extracellular]
   Genes: SLC7A5 and SLC3A2
   Evidence: PMID 19035290, 12634921, 11901210

1166. MAR08081
   L-dopa [cytosol] => L-dopa [extracellular]
   Genes: SLC16A10 Closed in the default model.

1167. Transport of 3-O-Methyldopa
   leucine [cytosol] + 3-O-methyldopa [extracellular] <=> 3-O-methyldopa [cytosol] + leucine [extracellular]
   Evidence: PMID 2095572

1168. Transport of 3-Methoxy-Tyrosine into Mitochondrial
   3-O-methyldopa [cytosol] => 3-O-methyldopa [mitochondria] Closed in the default model.

1169. Transport of L-Cystine in Exchange of L-Leucine by B0, +At Transporter
   cystine [extracellular] + leucine [cytosol] => cystine [cytosol] + leucine [extracellular]
   Genes: SLC7A9 and SLC3A1
   Evidence: PMID 10958334, 19184091, 18195088, 11546643 Closed in the default model.

1170. Hydrolysis of Leucylleucine
   H2O + Leucylleucine <=> 2 leucine  (cytosol)
   Genes: LAP3
   Evidence: PMID 1908238, 1931152

1171. Transport of Methyl-Histidine by System L Transport (Lat1), EC 3.1.1.4
   leucine [cytosol] + 3-Methylhistidine [extracellular] => leucine [extracellular] + 3-Methylhistidine [cytosol]
   Evidence: PMID 2506342 Closed in the default model.

1172. Transport of Methyl-Histidine by System N Transport, EC 3.1.1.4
   Na+ [cytosol] + 3-Methylhistidine [cytosol] <=> Na+ [extracellular] + 3-Methylhistidine [extracellular]
   Evidence: PMID 2506342

1173. Transport of Methyl-Histidine by System L Transport (Lat2), EC 3.1.1.4
   phenylalanine [cytosol] + 3-Methylhistidine [extracellular] => phenylalanine [extracellular] + 3-Methylhistidine [cytosol]
   Evidence: PMID 2506342 Closed in the default model.

1174. MAR05319
   Na+ [extracellular] + phenylalanine [extracellular] => Na+ [cytosol] + phenylalanine [cytosol]
   Genes: SLC7A2 or SLC38A1 or SLC38A2 or SLC38A4 or SLC7A1 or SLC7A3 or SLC6A19 or SLC6A14 Closed in the default model.

1175. MAR05082
   phenylalanine [cytosol] => phenylalanine [extracellular]
   Genes: (SLC7A8 and SLC3A2) or SLC7A2 or SLC7A5 or SLC16A10 or SLC36A1 or SLC7A1 or SLC43A1 or SLC7A7 or SLC7A3 or SLC43A2
   Evidence: PMID 12930836, 16288981, 911815, 10049700, 10574970, 11389679, 11557028, 11564694, 12824232, 14574404 Closed in the default model.

1176. MAR05502
   phenylalanine [cytosol] + serine [extracellular] <=> phenylalanine [extracellular] + serine [cytosol]
   Genes: SLC7A5
   Evidence: PMID 14770309, 14770310

1177. MAR05523
   phenylalanine [cytosol] + tryptophan [extracellular] <=> phenylalanine [extracellular] + tryptophan [cytosol]
   Genes: SLC7A5
   Evidence: PMID 14770309, 14770310

1178. MAR05680
   Na+ [extracellular] + phenylalanine [extracellular] + serine [cytosol] => Na+ [cytosol] + phenylalanine [cytosol] + serine [extracellular]
   Genes: SLC7A6
   Evidence: PMID 14770309, 14770310

1179. MAR05533
   phenylalanine [cytosol] + tyrosine [extracellular] => phenylalanine [extracellular] + tyrosine [cytosol]
   Genes: SLC7A5 or ABCA1
   Evidence: PMID 14770309, 14770310 Closed in the default model.

1180. MAR05682
   Na+ [extracellular] + phenylalanine [extracellular] + tryptophan [cytosol] => Na+ [cytosol] + phenylalanine [cytosol] + tryptophan [extracellular]
   Genes: SLC7A6
   Evidence: PMID 14770309, 14770310

1181. MAR05536
   phenylalanine [cytosol] + proline [extracellular] => phenylalanine [extracellular] + proline [cytosol]
   Genes: SLC7A5 or ABCA1
   Evidence: PMID 14770309, 14770310 Closed in the default model.

1182. MAR05683
   Na+ [extracellular] + phenylalanine [extracellular] + tyrosine [cytosol] => Na+ [cytosol] + phenylalanine [cytosol] + tyrosine [extracellular]
   Genes: SLC7A6
   Evidence: PMID 14770309, 14770310

1183. MAR05538
   phenylalanine [cytosol] + valine [extracellular] => phenylalanine [extracellular] + valine [cytosol]
   Genes: SLC7A5 or ABCA1
   Evidence: PMID 14770309, 14770310 Closed in the default model.

1184. MAR05686
   Na+ [extracellular] + phenylalanine [extracellular] + proline [cytosol] => Na+ [cytosol] + phenylalanine [cytosol] + proline [extracellular]
   Genes: SLC7A6
   Evidence: PMID 14770309, 14770310

1185. MAR05539
   phenylalanine [cytosol] + threonine [extracellular] => phenylalanine [extracellular] + threonine [cytosol]
   Genes: SLC7A5 or ABCA1
   Evidence: PMID 14770309, 14770310 Closed in the default model.

1186. MAR05688
   Na+ [extracellular] + phenylalanine [extracellular] + valine [cytosol] => Na+ [cytosol] + phenylalanine [cytosol] + valine [extracellular]
   Genes: SLC7A6
   Evidence: PMID 14770309, 14770310

1187. MAR05637
   Na+ [extracellular] + phenylalanine [cytosol] + serine [extracellular] => Na+ [cytosol] + phenylalanine [extracellular] + serine [cytosol]
   Genes: SLC7A6 or SLC7A5
   Evidence: PMID 14770309, 14770310

1188. MAR05689
   Na+ [extracellular] + phenylalanine [extracellular] + threonine [cytosol] => Na+ [cytosol] + phenylalanine [cytosol] + threonine [extracellular]
   Genes: SLC7A6
   Evidence: PMID 14770309, 14770310

1189. MAR05667
   Na+ [extracellular] + phenylalanine [cytosol] + tryptophan [extracellular] => Na+ [cytosol] + phenylalanine [extracellular] + tryptophan [cytosol]
   Genes: SLC7A6 or SLC7A5
   Evidence: PMID 14770309, 14770310

1190. Transport of L-Phenylalanine by Atb0 Transporter
   chloride [extracellular] + 2 Na+ [extracellular] + phenylalanine [extracellular] => chloride [cytosol] + 2 Na+ [cytosol] + phenylalanine [cytosol]
   Genes: SLC6A14
   Evidence: PMID 18195088 Closed in the default model.

1191. MAR05698
   Na+ [extracellular] + phenylalanine [cytosol] + tyrosine [extracellular] => Na+ [cytosol] + phenylalanine [extracellular] + tyrosine [cytosol]
   Genes: SLC7A6
   Evidence: PMID 14770309, 14770310

1192. Transport of Phenylalanine by Y+Lat1 Or Y+Lat2 with Symport of H
   arginine [cytosol] + H+ [extracellular] + phenylalanine [extracellular] => arginine [extracellular] + H+ [cytosol] + phenylalanine [cytosol]
   Genes: (SLC7A6 and SLC3A2) or (SLC7A7 and SLC3A2)
   Evidence: PMID 11546643, 18195088

1193. MAR05743
   Na+ [extracellular] + phenylalanine [cytosol] + proline [extracellular] => Na+ [cytosol] + phenylalanine [extracellular] + proline [cytosol]
   Genes: SLC7A6
   Evidence: PMID 14770309, 14770310

1194. Phenylalanine Transport by B0At3
   chloride [extracellular] + Na+ [extracellular] + phenylalanine [extracellular] => chloride [cytosol] + Na+ [cytosol] + phenylalanine [cytosol]
   Genes: CLTRN and SLC6A18 Closed in the default model.

1195. MAR05773
   Na+ [extracellular] + phenylalanine [cytosol] + valine [extracellular] => Na+ [cytosol] + phenylalanine [extracellular] + valine [cytosol]
   Genes: SLC7A6
   Evidence: PMID 14770309, 14770310

1196. MAR05089
   valine [cytosol] => valine [extracellular]
   Genes: (SLC7A8 and SLC3A2) or SLC7A2 or SLC7A5 or SLC36A1 or SLC7A1 or SLC43A1 or SLC7A7 or SLC7A3 or SLC43A2
   Evidence: PMID 12930836, 16288981, 911815, 10049700, 10574970, 11389679, 11557028, 11564694, 12824232, 14574404 Closed in the default model.

1197. MAR05314
   Na+ [extracellular] + valine [extracellular] => Na+ [cytosol] + valine [cytosol]
   Genes: SLC6A15 or SLC6A19 or SLC6A14
   Evidence: PMID 12930836, 17322374 Closed in the default model.

1198. MAR05508
   serine [cytosol] + valine [extracellular] <=> serine [extracellular] + valine [cytosol]
   Genes: SLC7A5
   Evidence: PMID 14770309, 14770310

1199. MAR05079
   serine [extracellular] => serine [cytosol]
   Genes: (SLC7A8 and SLC3A2) or SLC7A2 or SLC7A5 or SLC36A1 or SLC7A10 or SLC7A1 or SLC43A1 or SLC7A7 or SLC7A3 or SLC43A2
   Evidence: PMID 12930836, 16288981, 911815, 10049700, 10574970, 11389679, 11557028, 11564694, 12824232, 14574404 Closed in the default model.

1200. MAR05501
   serine [cytosol] + tryptophan [extracellular] <=> serine [extracellular] + tryptophan [cytosol]
   Genes: SLC7A5
   Evidence: PMID 14770309, 14770310

1201. MAR05503
   serine [cytosol] + tyrosine [extracellular] <=> serine [extracellular] + tyrosine [cytosol]
   Genes: SLC7A5
   Evidence: PMID 14770309, 14770310

1202. MAR05506
   proline [cytosol] + serine [extracellular] <=> proline [extracellular] + serine [cytosol]
   Genes: SLC7A5
   Evidence: PMID 14770309, 14770310

1203. MAR05322
   Na+ [extracellular] + proline [extracellular] => Na+ [cytosol] + proline [cytosol]
   Genes: SLC6A7 or SLC6A15 or SLC38A1 or SLC38A2 or SLC38A4 or SLC6A20
   Evidence: PMID 12845534, 10823827, 11452978, 15632147 Closed in the default model.

1204. MAR05087
   proline [cytosol] => proline [extracellular]
   Genes: SLC7A2 or SLC7A8 or SLC7A5 or SLC36A1 or SLC7A1 or SLC43A1 or SLC7A7 or SLC7A3 or SLC43A2
   Evidence: PMID 12930836, 16288981, 911815, 10049700, 10574970, 11389679, 11557028, 11564694, 12824232, 14574404 Closed in the default model.

1205. MAR05544
   proline [cytosol] + tyrosine [extracellular] <=> proline [extracellular] + tyrosine [cytosol]
   Genes: SLC7A5
   Evidence: PMID 14770309, 14770310

1206. MAR05564
   proline [cytosol] + valine [extracellular] <=> proline [extracellular] + valine [cytosol]
   Genes: SLC7A5
   Evidence: PMID 14770309, 14770310

1207. MAR05565
   proline [cytosol] + threonine [extracellular] <=> proline [extracellular] + threonine [cytosol]
   Genes: SLC7A5
   Evidence: PMID 14770309, 14770310

1208. MAR05740
   Na+ [extracellular] + proline [extracellular] + serine [cytosol] => Na+ [cytosol] + proline [cytosol] + serine [extracellular]
   Genes: SLC7A6
   Evidence: PMID 14770309, 14770310

1209. MAR05527
   proline [cytosol] + tryptophan [extracellular] => proline [extracellular] + tryptophan [cytosol]
   Genes: SLC7A5 or ABCA1
   Evidence: PMID 14770309, 14770310 Closed in the default model.

1210. MAR05741
   methionine [cytosol] + Na+ [extracellular] + proline [extracellular] => methionine [extracellular] + Na+ [cytosol] + proline [cytosol]
   Genes: SLC7A6
   Evidence: PMID 14770309, 14770310

1211. MAR05656
   methionine [extracellular] + Na+ [extracellular] + proline [cytosol] => methionine [cytosol] + Na+ [cytosol] + proline [extracellular]
   Genes: SLC7A6 or SLC7A5
   Evidence: PMID 14770309, 14770310

1212. MAR05771
   methionine [cytosol] + Na+ [extracellular] + valine [extracellular] => methionine [extracellular] + Na+ [cytosol] + valine [cytosol]
   Genes: SLC7A6
   Evidence: PMID 14770309, 14770310

1213. MAR05658
   methionine [extracellular] + Na+ [extracellular] + valine [cytosol] => methionine [cytosol] + Na+ [cytosol] + valine [extracellular]
   Genes: SLC7A6 or SLC7A5
   Evidence: PMID 14770309, 14770310

1214. MAR05786
   methionine [cytosol] + Na+ [extracellular] + threonine [extracellular] => methionine [extracellular] + Na+ [cytosol] + threonine [cytosol]
   Genes: SLC7A6
   Evidence: PMID 14770309, 14770310

1215. MAR05659
   methionine [extracellular] + Na+ [extracellular] + threonine [cytosol] => methionine [cytosol] + Na+ [cytosol] + threonine [extracellular]
   Genes: SLC7A6 or SLC7A5
   Evidence: PMID 14770309, 14770310

1216. MAR05112
   methionine [cytosol] => methionine [mitochondria]
   Evidence: PMID 911815, 12930836, 16288981 Closed in the default model.

1217. MAR05091
   threonine [extracellular] => threonine [cytosol]
   Genes: (SLC7A8 and SLC3A2) or SLC7A2 or SLC7A5 or SLC36A1 or SLC7A10 or SLC7A1 or SLC43A1 or SLC7A7 or SLC7A3 or SLC43A2
   Evidence: PMID 12930836, 16288981, 911815, 10049700, 10574970, 11389679, 11557028, 11564694, 12824232, 14574404 Closed in the default model.